Cardiolipin Biosynthesis CL(18:2(9Z,12Z)/18:2(9Z,12Z)/20:4(5Z,8Z,11Z,14Z)/20:4(5Z,8Z,11Z,14Z)) (SMP0029417, PW030294)

Organism: Homo sapiens
Category: Metabolic

Description:
Cardiolipin (CL) is an important component of the inner mitochondrial membrane where it constitutes about 20% of the total lipid composition. It is essential for the optimal function of numerous enzymes that are involved in mitochondrial energy metabolism. (Wikipedia) Cardiolipin biosynthesis occurs mainly in the mitochondria, but there also exists an alternative synthesis route for CDP-diacylglycerol that takes place in the endoplasmic reticulum. This second route may supplement this pathway. All membrane-localized enzymes are coloured dark green in the image. First, dihydroxyacetone phosphate (or glycerone phosphate) from glycolysis is used by the cytosolic enzyme glycerol-3-phosphate dehydrogenase [NAD(+)] to synthesize sn-glycerol 3-phosphate. Second, the mitochondrial outer membrane enzyme glycerol-3-phosphate acyltransferase esterifies an acyl-group to the sn-1 position of sn-glycerol 3-phosphate to form 1-acyl-sn-glycerol 3-phosphate (lysophosphatidic acid or LPA). Third, the enzyme 1-acyl-sn-glycerol-3-phosphate acyltransferase converts LPA into phosphatidic acid (PA or 1,2-diacyl-sn-glycerol 3-phosphate) by esterifying an acyl-group to the sn-2 position of the glycerol backbone. PA is then transferred to the inner mitochondrial membrane to continue cardiolipin synthesis. Fourth, magnesium-dependent phosphatidate cytidylyltransferase catalyzes the conversion of PA into CDP-diacylglycerol. Fifth, CDP-diacylglycerol--glycerol-3-phosphate 3-phosphatidyltransferase synthesizes phosphatidylglycerophosphate (PGP). Sixth, phosphatidylglycerophosphatase and protein-tyrosine phosphatase dephosphorylates PGP to form phosphatidylglycerol (PG). Last, cardiolipin synthase catalyzes the synthesis of cardiolipin by transferring a phosphatidyl group from a second CDP-diacylglycerol to PG. It requires a divalent metal cation cofactor.

Proteins:
Phosphatidate cytidylyltransferase 2 (CDS2, O95674); Cardiolipin synthase (CRLS1, Q9UJA2); CDP-diacylglycerol--glycerol-3-phosphate 3-phosphatidyltransferase, mitochondrial (PGS1, Q32NB8); Glycerol-3-phosphate acyltransferase 1, mitochondrial (GPAM, Q9HCL2); Glycerol-3-phosphate dehydrogenase [NAD(+)], cytoplasmic (GPD1, P21695); Phosphatidylglycerophosphatase and protein-tyrosine phosphatase 1 (PTPMT1, Q8WUK0); 1-acyl-sn-glycerol-3-phosphate acyltransferase epsilon (AGPAT5, Q9NUQ2)

Metabolites:
CDP-DG(18:2(9Z,12Z)/18:2(9Z,12Z)); CDP-DG(20:4(5Z,8Z,11Z,14Z)/20:4(5Z,8Z,11Z,14Z)); CL(18:2(9Z,12Z)/18:2(9Z,12Z)/20:4(5Z,8Z,11Z,14Z)/20:4(5Z,8Z,11Z,14Z)); Coenzyme A; Cytidine monophosphate; Cytidine triphosphate; Dihydroxyacetone phosphate; Glycerol 3-phosphate; Hydrogen Ion; LPA(18:2(9Z,12Z)/0:0); Linoleoyl-CoA; NAD; NADH; PA(18:2(9Z,12Z)/18:2(9Z,12Z)); PG(18:2(9Z,12Z)/18:2(9Z,12Z)); PGP(18:2(9Z,12Z)/18:2(9Z,12Z)); Phosphate; Pyrophosphate; Water

Steps:
1. NADH + Dihydroxyacetone phosphate + Hydrogen Ion => NAD + Glycerol 3-phosphate; catalyst: Glycerol-3-phosphate dehydrogenase [NAD(+)], cytoplasmic (GPD1)
2. Linoleoyl-CoA + Glycerol 3-phosphate => Coenzyme A + LPA(18:2(9Z,12Z)/0:0); catalyst: Glycerol-3-phosphate acyltransferase 1, mitochondrial (GPAM)
3. Linoleoyl-CoA + LPA(18:2(9Z,12Z)/0:0) => Coenzyme A + PA(18:2(9Z,12Z)/18:2(9Z,12Z)); catalyst: 1-acyl-sn-glycerol-3-phosphate acyltransferase epsilon (AGPAT5)
4. Cytidine triphosphate + PA(18:2(9Z,12Z)/18:2(9Z,12Z)) => CDP-DG(18:2(9Z,12Z)/18:2(9Z,12Z)) + Pyrophosphate; catalyst: Phosphatidate cytidylyltransferase 2 (CDS2); EC 2.7.7.41
5. CDP-DG(18:2(9Z,12Z)/18:2(9Z,12Z)) + Glycerol 3-phosphate => Cytidine monophosphate + PGP(18:2(9Z,12Z)/18:2(9Z,12Z)); catalyst: CDP-diacylglycerol--glycerol-3-phosphate 3-phosphatidyltransferase, mitochondrial (PGS1); EC 2.7.8.5
6. Water + PGP(18:2(9Z,12Z)/18:2(9Z,12Z)) => Phosphate + PG(18:2(9Z,12Z)/18:2(9Z,12Z)); catalyst: Phosphatidylglycerophosphatase and protein-tyrosine phosphatase 1 (PTPMT1)
7. CDP-DG(20:4(5Z,8Z,11Z,14Z)/20:4(5Z,8Z,11Z,14Z)) + PG(18:2(9Z,12Z)/18:2(9Z,12Z)) => Cytidine monophosphate + CL(18:2(9Z,12Z)/18:2(9Z,12Z)/20:4(5Z,8Z,11Z,14Z)/20:4(5Z,8Z,11Z,14Z)); catalyst: Cardiolipin synthase (CRLS1)

Linked pathways:
Glycolysis via Dihydroxyacetone phosphate

References:
PMID 16678169, PMID 21173190, PMID 22409430, PMID 18238778, PMID 16460752, PMID 24549054, PMID 7772607, PMID 14702039, PMID 17974005